One subsystem of SRR9220622.asm1 (Gibbons-Lab/2021_microbiome_course_data), a genome-scale metabolic model of an organism or community that the file does not name: 4 reactions and 3 genes.
The model file names no subsystems; reactions are grouped by the subsystem or pathway that their identifiers have in BiGG, VMH, KEGG or MetaCyc, so a group may be only a fragment of its pathway.

1. Dehydrogluconokinase, EC 2.7.1.13
   2-Dehydro-D-gluconate + ATP + 2 H+ => 6-Phospho-2-dehydro-D-gluconate + ADP  (cytosol)
   Genes: k141_74_69

2. Phosphogluconate 2 dehydrogenase, EC 1.1.1.43
   6-Phospho-2-dehydro-D-gluconate + NADPH <=> 6-Phospho-D-gluconate + 2 H+ + NADP+  (cytosol)
   Genes: k141_172_16

3. Gluconate 2 dehydrogenase  periplasm
   D-Gluconate [periplasm] + Ubiquinone-8 [cytosol] <=> 2-Dehydro-D-gluconate [periplasm] + Ubiquinol-8 [cytosol]

4. PDH2
   CoA + FMN C17H19N4O9P + H+ + Pyruvate => Acetyl-CoA + CO2 + Reduced FMN  (cytosol)
   Genes: k141_48_102

Genes: k141_74_69, k141_48_102, k141_172_16

Subsystem: Glycolysis